AGORA2 Mycobacterium abscessus 4S 0206: Purine synthesis
Organism: Mycobacterium abscessus 4S 0206
12 reactions and 17 genes.
Reactions are grouped by the subsystem they have in other AGORA2 strains.

- N6-(1,2-Dicarboxyethyl)-AMP ⇌ AMP + Fumarate in the cytoplasm. adenylsuccinate lyase (EC 4.3.2.2), encoded by HJ80_RS12255. Rhea 16856; KEGG R01083; MetaNetX MNXR95493.
- (S)-2-[5-Amino-1-(5-phospho-D-ribosyl)imidazole-4-carboxamido]succinate ⇌ 5-Amino-1-(5-Phospho-D-ribosyl)imidazole-4-carboxamide + Fumarate in the cytoplasm. adenylosuccinate lyase (EC 4.3.2.2), encoded by HJ80_RS12255. MetaNetX MNXR95494.
- 10-Formyltetrahydrofolate + 5-Amino-1-(5-Phospho-D-ribosyl)imidazole-4-carboxamide ⇌ 5-Formamido-1-(5-phospho-D-ribosyl)imidazole-4-carboxamide + 5,6,7,8-Tetrahydrofolate in the cytoplasm. Phosphoribosylaminoimidazolecarboxamide Formyltransferase (EC 2.1.2.3), encoded by 1001723.3.298_12.peg. Rhea 22195; KEGG R04560; MetaNetX MNXR95639.
- Water + IMP ⇌ 5-Formamido-1-(5-phospho-D-ribosyl)imidazole-4-carboxamide in the cytoplasm. IMP Cyclohydrolase (EC 2.1.2.3, 3.5.4.10), encoded by 1001723.3.298_12.peg. Rhea 18448; KEGG R01127; MetaNetX MNXR100783.
- L-glutamine + Water + 5-Phospho-alpha-D-ribose 1-diphosphate → L-glutamate + Diphosphate + 5-Phospho-beta-D-ribosylamine in the cytoplasm. Glutamine Phosphoribosyldiphosphate Amidotransferase (EC 2.4.2.14), encoded by 1001723.3.2225.peg. Rhea 14908; KEGG R01072; MetaNetX MNXR100287.
- ATP + Glycine + 5-Phospho-beta-D-ribosylamine → ADP + N1-(5-Phospho-D-ribosyl)glycinamide + proton + hydrogenphosphate in the cytoplasm. phosphoribosylglycinamide synthetase (EC 6.3.4.13), encoded by 1001723.3.2194.peg. MetaNetX MNXR69784.
- 10-Formyltetrahydrofolate + N1-(5-Phospho-D-ribosyl)glycinamide → N2-Formyl-N1-(5-phospho-D-ribosyl)glycinamide + proton + 5,6,7,8-Tetrahydrofolate in the cytoplasm. phosphoribosylglycinamide formyltransferase, irreversible (EC 2.1.2.2), encoded by 1001723.3.297_3.peg or 1001723.3.3065_3.peg or 1001723.3.4070_4.peg or 1001723.3.415_4.peg. MetaNetX MNXR2551.
- ATP + N2-Formyl-N1-(5-phospho-D-ribosyl)glycinamide + L-glutamine + Water → ADP + 2-(Formamido)-N1-(5-phospho-D-ribosyl)acetamidine + L-glutamate + proton + hydrogenphosphate in the cytoplasm. Phosphoribosylformylglycinamidine Synthase (EC 6.3.5.3), encoded by 1001723.3.2209_7.peg or 1001723.3.2210_6.peg or 1001723.3.2219_5.peg. MetaNetX MNXR103165.
- ATP + 2-(Formamido)-N1-(5-phospho-D-ribosyl)acetamidine → ADP + 5-amino-1-(5-phospho-D-ribosyl)imidazole + 2 proton + hydrogenphosphate in the cytoplasm. phosphoribosylaminoimidazole synthase (EC 6.3.3.1), encoded by 1001723.3.2240_8.peg. MetaNetX MNXR103157.
- 5-amino-1-(5-phospho-D-ribosyl)imidazole + ATP + Bicarbonate → 5-amino-1-(5-phospho-D-ribosyl)imidazole-4-carboxylate + ADP + proton + hydrogenphosphate in the cytoplasm. Phosphoribosylaminoimidazole carboxylase (EC 4.1.1.21), encoded by 1001723.3.3396_22.peg or 1001723.3.3397_9.peg. MetaNetX MNXR79878.
- 5-amino-1-(5-phospho-D-ribosyl)imidazole-4-carboxylate + L-aspartate + ATP → (S)-2-[5-Amino-1-(5-phospho-D-ribosyl)imidazole-4-carboxamido]succinate + ADP + proton + hydrogenphosphate in the cytoplasm. phosphoribosylaminoimidazolesuccinocarboxamide synthase (EC 6.3.2.6), encoded by 1001723.3.2201_10.peg. MetaNetX MNXR103158.
- ATP + Formate + N1-(5-Phospho-D-ribosyl)glycinamide → ADP + N2-Formyl-N1-(5-phospho-D-ribosyl)glycinamide + proton + hydrogenphosphate in the cytoplasm. GAR transformylase-T (EC 2.1.2.-), encoded by HJ80_RS03300 or HJ80_RS20865. MetaNetX MNXR2552.